Propanoate metabolism in an organism or community that the file does not name
Subsystem of Mergem of iABA974 (mergem v1.1.0) (AzizBenA/iABA974_SoF1_GEM), a genome-scale metabolic model of an organism or community that the file does not name. It holds 6 reactions and 7 genes.
The model file names no subsystems; reactions are grouped by the subsystem or pathway that their identifiers have in BiGG, VMH, KEGG or MetaCyc, so a group may be only a fragment of its pathway.

1. Acetyl-CoA synthase (propionate) (ACS2), EC 6.2.1.17
   ATP + CoA + Propionate (n-C3:0) => AMP + Propanoyl-CoA + Diphosphate  (cytosol)
   Genes: AAFOLC_07420 or AAFOLC_16545 or AAFOLC_17955
   Rhea 20376, 20375; MetaNetX MNXR95222, MNXR190519

2. PACPT_1
   CoA + Propionyladenylate <=> AMP + Propanoyl-CoA + H+  (cytosol)
   Genes: AAFOLC_07520
   MetaNetX MNXR102319

3. Propionyl-CoA carboxylase (PPCOAC), EC 6.4.1.3
   ATP + Bicarbonate + Propanoyl-CoA => ADP + H+ + (S)-Methylmalonyl-CoA + Phosphate  (cytosol)
   Genes: AAFOLC_07955 or AAFOLC_16805
   Rhea 23720, 23721; KEGG R01859; MetaNetX MNXR103100, MNXR188686

4. PPNDH2, EC 1.3.99.3, 1.3.8.7, 1.3.8.1, 1.3.8.4
   FAD + Propanoyl-CoA <=> FADH2 + Propenoyl-CoA  (cytosol)
   Genes: AAFOLC_10245
   MetaNetX MNXR146098, MNXR103101

5. APAT_1, EC 2.3.1.89, 2.3.1.-
   ATP + Propionate (n-C3:0) + H+ <=> Propionyladenylate + Diphosphate  (cytosol)
   Genes: AAFOLC_07520
   MetaNetX MNXR95861, MNXR190690

6. (S)-Methylmalonate semialdehyde:NAD+ oxidoreductase (CoA-propanoylating) (MMTSAO), EC 1.2.1.27
   CoA + (S)-Methylmalonate semialdehyde + NAD+ => CO2 + NADH + Propanoyl-CoA  (cytosol)
   Genes: AAFOLC_10245
   Rhea 31047, 31048; KEGG R00935; MetaNetX MNXR101666, MNXR101667